Aminobenzoate degradation in Acinetobacter pittii CIP 70 29
Subsystem of AGORA2 Acinetobacter pittii CIP 70 29, a genome-scale metabolic model of Acinetobacter pittii CIP 70 29, version 2.01. It holds 6 reactions and 11 genes.

- 4-hydroxybenzoate + H+ <=> CO2 + Phenol in the cytosol. 4 hydroxybenzoate carboxy lyase phenol forming, encoded by WP_002062283.1 or F928_RS18280.
- Aryl dialkyl phosphate + H2O <=> Dialkyl phosphate + H+ + Phenol in the cytosol. Aryl dialkyl phosphate hydrolase, encoded by WP_005076630.1 or F928_RS14930.
- 4-nitrophenyl phosphate(2-) + H2O => H+ + phosphate + 4-Hydroxynitrobenzene, p-Nitrophenol in the cytosol. 4-Nitrophenyl phosphate phosphohydrolase (EC 3.1.3.1, 3.1.3.2, 3.1.3.41), encoded by F928_RS19505 or WP_002114895.1 or F928_RS15930.
- anthranilate + ATP <=> N-Adenylylanthranilate + Diphosphate in the cytosol. ATP:anthranilate N-adenylyltransferase, encoded by F928_RS14290.
- Digallate + H2O <=> 2 Gallate + H+ in the cytosol. Digallate acylhydrolase, encoded by WP_005074013.1 or WP_005074168.1.
- Benzaldehyde cyanohydrin <=> Benzaldehyde + hydrogen cyanide in the cytosol. Mandelonitrile benzaldehyde-lyase, encoded by WP_002114688.1.

Genes: WP_002062283.1, F928_RS18280, F928_RS19505, WP_002114895.1, F928_RS15930, F928_RS14290, WP_005076630.1, F928_RS14930, WP_005074013.1, WP_005074168.1, WP_002114688.1